De Novo Triacylglycerol Biosynthesis TG(18:1(11Z)/24:1(15Z)/18:1(9Z)) (SMP0021904, PW022779)

Organism: Homo sapiens
Category: Metabolite Pathway / Metabolic

Summary
A triglyceride (TG, triacylglycerol, TAG, or triacylglyceride) is an ester derived from glycerol and three fatty acids. Triglycerides are the main constituents of body fat in humans and other animals, as well as vegetable fat. They are also present in the blood to enable the bidirectional transference of adipose fat and blood glucose from the liver, and are a major component of human skin oils. (Wikipedia) De novo biosynthesis of triglycerides is also known as the phosphatidic acid pathway, and it is mainly associated with the liver and adipose tissue. All membrane-localized enzymes are coloured dark green in the image. First, dihydroxyacetone phosphate (or glycerone phosphate) from glycolysis is used by the cytosolic enzyme glycerol-3-phosphate dehydrogenase [NAD(+)] to synthesize sn-glycerol 3-phosphate. Second, the mitochondrial outer membrane enzyme glycerol-3-phosphate acyltransferase esterifies an acyl-group to the sn-1 position of sn-glycerol 3-phosphate to form 1-acyl-sn-glycerol 3-phosphate (lysophosphatidic acid or LPA). The next three steps are localized to the endoplasmic reticulum membrane. The enzyme 1-acyl-sn-glycerol-3-phosphate acyltransferase converts LPA into phosphatidic acid (1,2-diacyl-sn-glycerol 3-phosphate) by esterifying an acyl-group to the sn-2 position of the glycerol backbone. Next, magnesium-dependent phosphatidate phosphatase catalyzes the conversion of phosphatidic acid into diacylglycerol. Last, the enzyme diacylglycerol O-acyltransferase synthesizes triacylglycerol from diacylglycerol and a fatty acyl-CoA.

Proteins
Glycerol-3-phosphate acyltransferase 1, mitochondrial (GPAM, Q9HCL2); Glycerol-3-phosphate dehydrogenase [NAD(+)], cytoplasmic (GPD1, P21695); 1-acyl-sn-glycerol-3-phosphate acyltransferase alpha (AGPAT1, Q99943); Diacylglycerol O-acyltransferase 1 (DGAT1, O75907); Phosphatidate phosphatase LPIN1 (LPIN1, Q14693)

Metabolites
Coenzyme A; DG(18:1(11Z)/24:1(15Z)/0:0); Dihydroxyacetone phosphate; Glycerol 3-phosphate; Hydrogen Ion; LPA(18:1(11Z)/0:0); NAD; NADH; Nervonoyl-CoA; Oleoyl-CoA; PA(18:1(11Z)/24:1(15Z)); Phosphate; TG(18:1(11Z)/24:1(15Z)/18:1(9Z)); Water; cis-Vaccenoyl-CoA

Reactions
1. NADH + Dihydroxyacetone phosphate + Hydrogen Ion => NAD + Glycerol 3-phosphate; catalyst: Glycerol-3-phosphate dehydrogenase [NAD(+)], cytoplasmic (GPD1)
2. Glycerol 3-phosphate + cis-Vaccenoyl-CoA => Coenzyme A + LPA(18:1(11Z)/0:0); catalyst: Glycerol-3-phosphate acyltransferase 1, mitochondrial (GPAM)
3. Nervonoyl-CoA + LPA(18:1(11Z)/0:0) => Coenzyme A + PA(18:1(11Z)/24:1(15Z)); catalyst: 1-acyl-sn-glycerol-3-phosphate acyltransferase alpha (AGPAT1)
4. Water + PA(18:1(11Z)/24:1(15Z)) => DG(18:1(11Z)/24:1(15Z)/0:0) + Phosphate; catalyst: Phosphatidate phosphatase LPIN1 (LPIN1)
5. Oleoyl-CoA + DG(18:1(11Z)/24:1(15Z)/0:0) => Coenzyme A + TG(18:1(11Z)/24:1(15Z)/18:1(9Z)); catalyst: Diacylglycerol O-acyltransferase 1 (DGAT1)

Linked pathways
Glycolysis via Dihydroxyacetone phosphate

References
PMID 18238778, PMID 21873652, PMID 16214399, PMID 8944226, PMID 24549054, PMID 7772607, PMID 14702039, PMID 17974005